SRR9219875.asm1 (Gibbons-Lab/2021_microbiome_course_data): Valine, leucine and isoleucine degradation
Organism: an organism or community that the file does not name
5 reactions and 4 genes.
The model file names no subsystems; reactions are grouped by the subsystem or pathway that their identifiers have in BiGG, VMH, KEGG or MetaCyc, so a group may be only a fragment of its pathway.

1. Methylcrotonoyl-CoA carboxylase (MCCC), EC 6.4.1.4
   3-Methylbut-2-enoyl-CoA + ATP + Bicarbonate → 3-Methylglutaconyl-CoA + ADP + H+ + Phosphate  (cytosol)
   Genes: k141_19_25
   KEGG R04138; MetaNetX MNXR101411

2. Methylglutaconyl-CoA hydratase (MGCH), EC 4.2.1.18
   3-Methylglutaconyl-CoA + H2O ⇌ Hydroxymethylglutaryl CoA  (cytosol)
   MetaNetX MNXR101513

3. 2-oxoisovalerate dehydrogenase (acylating; 4-methyl-2-oxopentaoate) (OIVD1r), EC 1.2.1.25
   4-Methyl-2-oxopentanoate + Coenzyme A + Nicotinamide adenine dinucleotide ⇌ CO2 + Isovaleryl-CoA + Nicotinamide adenine dinucleotide - reduced  (cytosol)
   Genes: k141_21_37 or k141_56_96 or k141_59_16
   Rhea 25177, 25178; KEGG R01651; MetaNetX MNXR102172

4. 2-oxoisovalerate dehydrogenase (acylating; 3-methyl-2-oxobutanoate) (OIVD2), EC 1.2.1.25
   3-Methyl-2-oxobutanoate + Coenzyme A + Nicotinamide adenine dinucleotide → CO2 + Isobutyryl-CoA + Nicotinamide adenine dinucleotide - reduced  (cytosol)
   Genes: k141_21_37 or k141_56_96 or k141_59_16
   Rhea 13997, 13998; KEGG R01210; MetaNetX MNXR102173

5. 2-oxoisovalerate dehydrogenase (acylating; 3-methyl-2-oxopentanoate) (OIVD3), EC 1.2.1.25
   (S)-3-Methyl-2-oxopentanoate + Coenzyme A + Nicotinamide adenine dinucleotide → 2-Methylbutanoyl-CoA + CO2 + Nicotinamide adenine dinucleotide - reduced  (cytosol)
   Genes: k141_21_37 or k141_56_96 or k141_59_16
   Rhea 30907, 30908; MetaNetX MNXR102174